Histidine metabolism in Prevotella sp. CAG:386
Subsystem of 1262925.0 (lanl/friendlyNets), a genome-scale metabolic model of Prevotella sp. CAG:386. It holds 10 reactions and 8 genes.
The model file names no subsystems; reactions are grouped by the subsystem or pathway that their identifiers have in BiGG, VMH, KEGG or MetaCyc, so a group may be only a fragment of its pathway.

1. 5-Amino-2-oxopentanoate:2-oxoglutarate aminotransferase, EC 2.6.1.9
   L-histidinol-phosphate + 2-Oxoglutarate <=> imidazole acetol-phosphate + L-Glutamate  (cytosol)
   Genes: CDC24273.1

2. 1-(5-phospho-D-ribosyl)-ATP:diphosphate phospho-alpha-D-ribosyl-transferase, EC 2.4.2.17
   ATP + PRPP => Phosphoribosyl-ATP + PPi + H+  (cytosol)
   Genes: CDC24269.1

3. Phosphoribosyl-ATP pyrophosphohydrolase, EC 3.6.1.31
   H2O + Phosphoribosyl-ATP => PPi + 2 H+ + Phosphoribosyl-AMP  (cytosol)
   Genes: CDC24404.1

4. 1-(5-phospho-D-ribosyl)-AMP 1,6-hydrolase, EC 3.5.4.19
   Phosphoribosyl-AMP + H2O <=> phosphoribosylformiminoaicar-phosphate  (cytosol)
   Genes: CDC24404.1

5. N-(5'-Phospho-D-ribosylformimino)-5-amino-1- (5''-phospho-D-ribosyl)-4-imidazolecarboxamide ketol-isomerase, EC 5.3.1.16
   H+ + phosphoribosylformiminoaicar-phosphate <=> phosphoribulosylformimino-AICAR-phosphate  (cytosol)
   Genes: CDC24402.1

6. Imidazole-glycerol-3-phosphate synthase, EC 2.4.2.-, 4.1.3.-, 4.3.2.10
   L-Glutamine + phosphoribulosylformimino-AICAR-phosphate => D-erythro-imidazol-glycerol-phosphate + L-Glutamate + 2 H+ + AICAR  (cytosol)
   Genes: CDC24401.1 or CDC24403.1

7. D-erythro-1-(Imidazol-4-yl)glycerol 3-phosphate hydro-lyase, EC 4.2.1.19
   D-erythro-imidazol-glycerol-phosphate => H2O + imidazole acetol-phosphate  (cytosol)
   Genes: CDC25833.1

8. L-Histidinol-phosphate phosphohydrolase, EC 3.1.3.15
   H2O + L-histidinol-phosphate => L-Histidinol + Phosphate  (cytosol)
   Genes: CDC25833.1

9. L-Histidinol:NAD+ oxidoreductase, EC 1.1.1.23
   NAD + L-Histidinol <=> L-Histidinal + NADH + H+  (cytosol)
   Genes: CDC24272.1

10. L-Histidinal:NAD+ oxidoreductase, EC 1.1.1.23
   H2O + NAD + L-Histidinal => L-Histidine + NADH + 2 H+  (cytosol)
   Genes: CDC24272.1